One subsystem of Reference model bsub, a genome-scale metabolic model of Bacillus subtilis subsp. subtilis str. 168: 207 reactions and 153 genes.

1. acetylornithine deacetylase, EC 3.5.1.16
   N2 Acetyl L ornithine + H2O → Acetate + L Ornithine  (cytosol)
   Genes: BG13371

2. N6 acetyl LL 2 6 diaminoheptanedioate amidohydrolase, EC 3.5.1.47
   N6 Acetyl LL 2 6 diaminopimelate + H2O ⇌ LL 2 6 Diaminoheptanedioate + Acetate  (cytosol)
   Genes: BG13302

3. diaminopimelate epimerase, EC 5.1.1.7
   LL 2 6 Diaminoheptanedioate ⇌ meso 2 6 Diaminoheptanedioate  (cytosol)
   Genes: BG14048

4. diaminopimelate decarboxylase, EC 4.1.1.20
   meso 2 6 Diaminoheptanedioate + H → CO2 + L Lysine  (cytosol)
   Genes: BG10510

5. lysine 2 3 aminomutase, EC 5.4.3.2
   L Lysine ⇌ 3S 3 6 Diaminohexanoate  (cytosol)
   Genes: BG13542

6. lysine decarboxylase, EC 4.1.1.18
   H + L Lysine → 1 5 Diaminopentane + CO2  (cytosol)
   Genes: BG10091

7. cysteine synthase Selenide, EC 4.2.99.8
   O Acetyl L serine + Selenide HSe ⇌ Acetate + L Selenocysteine  (cytosol)
   Genes: BG10136

8. cysteine synthase Thiosulfate, EC 4.2.99.8
   O Acetyl L serine + Reduced thioredoxin + Thiosulfate ⇌ Acetate + L Cysteine + H + Sulfite + Oxidized thioredoxin  (cytosol)
   Genes: BG10136

9. L amino acid ligase Gly Cys
   ATP + L Cysteine + Glycine → ADP + Gly Cys + H + Phosphate  (cytosol)
   Genes: BG10629

10. O succinylhomoserine lyase L cysteine, EC 4.2.99.9
   L Cysteine + O Succinyl L homoserine → L Cystathionine + H + Succinate  (cytosol)
   Genes: BG13162

11. cystathionine g lyase, EC 4.4.1.1
   L Cystathionine + H2O → 2 Oxobutanoate + L Cysteine + Ammonium  (cytosol)
   Genes: BG12291

12. 2 aceto 2 hydroxybutanoate synthase, EC 2.2.1.6
   2 Oxobutanoate + H + Pyruvate → S 2 Aceto 2 hydroxybutanoate + CO2  (cytosol)
   Genes: BG10471 or (BG10670 and BG10671)

13. ketol acid reductoisomerase 2 Acetolactate, EC 1.1.1.86
   S 2 Aceto 2 hydroxybutanoate + H + Nicotinamide adenine dinucleotide phosphate reduced ⇌ R 2 3 Dihydroxy 3 methylpentanoate + Nicotinamide adenine dinucleotide phosphate  (cytosol)
   Genes: BG10672

14. Dihydroxy acid dehydratase 2 3 dihydroxy 3 methylpentanoate, EC 4.2.1.9
   R 2 3 Dihydroxy 3 methylpentanoate → S 3 Methyl 2 oxopentanoate + H2O  (cytosol)
   Genes: BG11532

15. isoleucine transaminase, EC 2.6.1.42
   2 Oxoglutarate + L Isoleucine ⇌ S 3 Methyl 2 oxopentanoate + L Glutamate  (cytosol)
   Genes: BG12749 or BG10546

16. 4 aminobutyrate transaminase, EC 2.6.1.19
   4 Aminobutanoate + 2 Oxoglutarate ⇌ L Glutamate + Succinic semialdehyde  (cytosol)
   Genes: BG12043

17. N acetylglutamate synthase, EC 2.3.1.1
   Acetyl CoA + L Glutamate → N Acetyl L glutamate + Coenzyme A + H  (cytosol)
   Genes: BG10192

18. acetylglutamate kinase, EC 2.7.2.8
   N Acetyl L glutamate + ATP → N Acetyl L glutamyl 5 phosphate + ADP  (cytosol)
   Genes: BG10193

19. N acetyl g glutamyl phosphate reductase, EC 1.2.1.38
   N Acetyl L glutamate 5 semialdehyde + Nicotinamide adenine dinucleotide phosphate + Phosphate ⇌ N Acetyl L glutamyl 5 phosphate + H + Nicotinamide adenine dinucleotide phosphate reduced  (cytosol)
   Genes: BG10191

20. ornithine transacetylase, EC 2.3.1.35
   N2 Acetyl L ornithine + L Glutamate ⇌ N Acetyl L glutamate + L Ornithine  (cytosol)
   Genes: BG10192

21. ornithine carbamoyltransferase, EC 2.1.3.3
   Carbamoyl phosphate + L Ornithine ⇌ L Citrulline + H + Phosphate  (cytosol)
   Genes: BG10197

22. argininosuccinate synthase reversible, EC 6.3.4.5
   L Aspartate + ATP + L Citrulline ⇌ AMP + N omega L Arginino succinate + H + Diphosphate  (cytosol)
   Genes: BG12570

23. argininosuccinate lyase, EC 4.3.2.1
   N omega L Arginino succinate ⇌ L Arginine + Fumarate  (cytosol)
   Genes: BG12571

24. arginine decarboxylase, EC 4.1.1.19
   L Arginine + H → Agmatine + CO2  (cytosol)
   Genes: BG10212

25. agmatinase, EC 3.5.3.11
   Agmatine + H2O → Putrescine + Urea  (cytosol)
   Genes: BG12461

26. spermidine synthase, EC 2.5.1.16
   S Adenosylmethioninamine + Putrescine → 5 Methylthioadenosine + H + Spermidine  (cytosol)
   Genes: BG12460

27. methylthioadenosine nucleosidase, EC 3.2.2.16
   5 Methylthioadenosine + H2O → 5 Methylthio D ribose + Adenine  (cytosol)
   Genes: BG13800

28. 5 methylthioribose kinase, EC 2.7.1.100
   5 Methylthio D ribose + ATP → 5 Methylthio 5 deoxy D ribose 1 phosphate + ADP + H  (cytosol)
   Genes: BG13279

29. 5 methylthioribose 1 phosphate isomerase, EC 5.3.1.23
   5 Methylthio 5 deoxy D ribose 1 phosphate ⇌ 5 Methylthio 5 deoxy D ribulose 1 phosphate  (cytosol)
   Genes: BG13278

30. 5 Methylthio 5 deoxy D ribulose 1 phosphate dehydratase, EC 4.2.1.109
   5 Methylthio 5 deoxy D ribulose 1 phosphate → 2 3 diketo5 methylthio 1 phosphopentane + H2O  (cytosol)
   Genes: BG13284

31. 2 3 diketo 5 methylthiopentyl 1 phosphate enolase, EC 3.1.3.77, 5.3.2.5
   2 3 diketo5 methylthio 1 phosphopentane ⇌ 2 hydroxy 3 keto 5 methylthiopentenyl 1 phosphate + H  (cytosol)
   Genes: BG13282

32. 2 hydroxy 3 keto 5 methylthiopentenyl 1 phosphate phophatase
   2 hydroxy 3 keto 5 methylthiopentenyl 1 phosphate + H2O → 1 2 dihydroxy 3 keto 5 methylthiopentene + H + Phosphate  (cytosol)
   Genes: BG13283

33. 1 2 dihydroxy 3 keto 5 methylthiopentene dioxygenase 2 keto 4 methylthiobutyrate
   1 2 dihydroxy 3 keto 5 methylthiopentene + O2 → 2 keto 4 methylthiobutyrate + Formate  (cytosol)
   Genes: BG13285

34. 2 keto 4 methylthiobutyrate transamination
   2 keto 4 methylthiobutyrate + L Aspartate → L Methionine + Oxaloacetate  (cytosol)
   Genes: BG13281

35. L amino acid ligase Gly Met
   ATP + Glycine + L Methionine → ADP + Gly Met + H + Phosphate  (cytosol)
   Genes: BG10629

36. L amino acid ligase Ala Met
   L Alanine + ATP + L Methionine → ADP + Ala Met + H + Phosphate  (cytosol)
   Genes: BG10629

37. L amino acid ligase Ser Met
   ATP + L Methionine + L Serine → ADP + H + Phosphate + Ser Met  (cytosol)
   Genes: BG10629

38. L amino acid ligase Thr Met
   ATP + L Methionine + L Threonine → ADP + H + Phosphate + Thr Met  (cytosol)
   Genes: BG10629

39. L amino acid ligase met met
   ATP + 2 L Methionine → ADP + H + Met + Phosphate  (cytosol)
   Genes: BG10629

40. L amino acid ligase met phe
   ATP + L Methionine + L Phenylalanine → ADP + H + Met Phe + Phosphate  (cytosol)
   Genes: BG10629

41. L amino acid ligase Met Tyr
   ATP + L Methionine + L Tyrosine → ADP + H + Met Tyr + Phosphate  (cytosol)
   Genes: BG10629

42. L amino acid ligase met his
   ATP + L Histidine + L Methionine → ADP + H + Met His + Phosphate  (cytosol)
   Genes: BG10629

43. methionine adenosyltransferase, EC 2.5.1.6
   ATP + H2O + L Methionine → S Adenosyl L methionine + Phosphate + Diphosphate  (cytosol)
   Genes: BG11840

44. Adenosylmethionine decarboxylase, EC 4.1.1.50
   S Adenosyl L methionine + H ⇌ S Adenosylmethioninamine + CO2  (cytosol)
   Genes: BG13832

45. spermine synthase, EC 2.5.1.22
   S Adenosylmethioninamine + Spermidine → 5 Methylthioadenosine + H + Spermine  (cytosol)
   Genes: BG12460

46. Spermidine acetyltransferase spermine, EC 2.3.1.57
   2 Acetyl CoA + Spermine → 2 Coenzyme A + N1 N12 Diacetylspermine + 2 H  (cytosol)
   Genes: BG10906

47. cytosine 5 methyltransferase, EC 2.1.1.37
   S Adenosyl L methionine + Cytosine ⇌ 5 Methylcytosine + S Adenosyl L homocysteine + H  (cytosol)
   Genes: BG12627

48. L methionine R oxide H2O2
   Hydrogen peroxide + L Methionine → H2O + L methionine R oxide  (cytosol)
   Genes: BG11628

49. L methionine R oxide reductase trdrd
   L methionine R oxide + Reduced thioredoxin → H2O + L Methionine + Oxidized thioredoxin  (cytosol)
   Genes: BG11628

50. L methionine S oxide reductase H2O2
   Hydrogen peroxide + L Methionine → H2O + L Methionine S oxide  (cytosol)
   Genes: BG11627

51. L methionine S oxide reductase trdrd, EC 1.8.4.13, 1.8.4.14
   L Methionine S oxide + Reduced thioredoxin → H2O + L Methionine + Oxidized thioredoxin  (cytosol)
   Genes: BG11627

52. aspartate transaminase, EC 2.6.1.1
   2 Oxoglutarate + L Aspartate ⇌ L Glutamate + Oxaloacetate  (cytosol)
   Genes: BG11513

53. acetylornithine transaminase, EC 2.6.1.11
   N2 Acetyl L ornithine + 2 Oxoglutarate ⇌ N Acetyl L glutamate 5 semialdehyde + L Glutamate  (cytosol)
   Genes: BG10194

54. L alanine transaminase, EC 2.6.1.2
   2 Oxoglutarate + L Alanine ⇌ L Glutamate + Pyruvate  (cytosol)
   Genes: BG12362

55. Acetyl L L diaminopimelate aminotransferase
   N Acetyl L 2 amino 6 oxopimelate + L Glutamate → N6 Acetyl LL 2 6 diaminopimelate + 2 Oxoglutarate  (cytosol)
   Genes: BG10205

56. glutamate synthase NADPH, EC 1.4.1.13
   2 Oxoglutarate + L Glutamine + H + Nicotinamide adenine dinucleotide phosphate reduced → 2 L Glutamate + Nicotinamide adenine dinucleotide phosphate  (cytosol)
   Genes: BG10811 and BG12594

57. glutamine synthetase, EC 6.3.1.2
   ATP + L Glutamate + Ammonium → ADP + L Glutamine + H + Phosphate  (cytosol)
   Genes: BG10425

58. anthranilate synthase, EC 4.1.3.27
   Chorismate + L Glutamine → Anthranilate + L Glutamate + H + Pyruvate  (cytosol)
   Genes: BG10138 and BG10287

59. anthranilate phosphoribosyltransferase, EC 2.4.2.18
   Anthranilate + 5 Phospho alpha D ribose 1 diphosphate → Diphosphate + N 5 Phospho D ribosyl anthranilate  (cytosol)
   Genes: BG10288

60. phosphoribosylanthranilate isomerase, EC 5.3.1.24
   N 5 Phospho D ribosyl anthranilate ⇌ 1 2 Carboxyphenylamino 1 deoxy D ribulose 5 phosphate  (cytosol)
   Genes: BG10289

61. indole 3 glycerol phosphate synthase, EC 4.1.1.48
   1 2 Carboxyphenylamino 1 deoxy D ribulose 5 phosphate + H → C 3 Indolyl glycerol 3 phosphate + CO2 + H2O  (cytosol)
   Genes: BG11038

62. tryptophan synthase indoleglycerol phosphate, EC 4.2.1.20
   C 3 Indolyl glycerol 3 phosphate + L Serine → Glyceraldehyde 3 phosphate + H2O + L Tryptophan  (cytosol)
   Genes: BG10290 and BG10291

63. L amino acid ligase ala trp
   L Alanine + ATP + L Tryptophan → ADP + Ala Trp + H + Phosphate  (cytosol)
   Genes: BG10629

64. L amino acid ligase ser trp
   ATP + L Serine + L Tryptophan → ADP + H + Phosphate + Ser Trp  (cytosol)
   Genes: BG10629

65. glutamate 5 kinase, EC 2.7.2.11
   ATP + L Glutamate → ADP + L Glutamate 5 phosphate  (cytosol)
   Genes: BG10963 or BG12658

66. glutamate 5 semialdehyde dehydrogenase, EC 1.2.1.41
   L Glutamate 5 phosphate + H + Nicotinamide adenine dinucleotide phosphate reduced → L Glutamate 5 semialdehyde + Nicotinamide adenine dinucleotide phosphate + Phosphate  (cytosol)
   Genes: BG10964

67. L glutamate 5 semialdehyde dehydratase spontaneous
   L Glutamate 5 semialdehyde ⇌ 1 Pyrroline 5 carboxylate + H + H2O  (cytosol)

68. 1 pyrroline 5 carboxylate dehydrogenase, EC 1.5.1.12
   1 Pyrroline 5 carboxylate + 2 H2O + Nicotinamide adenine dinucleotide → L Glutamate + H + Nicotinamide adenine dinucleotide reduced  (cytosol)
   Genes: BG10622

69. glutamate dehydrogenase NAD, EC 1.4.1.2
   L Glutamate + H2O + Nicotinamide adenine dinucleotide → 2 Oxoglutarate + H + Nicotinamide adenine dinucleotide reduced + Ammonium  (cytosol)
   Genes: BG11435 or BG10621

70. histidinol phosphate transaminase, EC 2.6.1.9
   L Glutamate + 3 Imidazol 4 yl 2 oxopropyl phosphate ⇌ 2 Oxoglutarate + H + L Histidinol phosphate  (cytosol)
   Genes: BG12602 or BG10292

71. leucine transaminase, EC 2.6.1.42
   2 Oxoglutarate + L Leucine ⇌ 4 Methyl 2 oxopentanoate + L Glutamate  (cytosol)
   Genes: BG10546 or BG12749

72. L leucine dehydrogenase, EC 1.4.1.9
   H2O + L Leucine + Nicotinamide adenine dinucleotide ⇌ 4 Methyl 2 oxopentanoate + H + Nicotinamide adenine dinucleotide reduced + Ammonium  (cytosol)
   Genes: BG11723

73. glutamate racemase, EC 5.1.1.3
   D Glutamate ⇌ L Glutamate  (cytosol)
   Genes: BG12306 or BG11964

74. phenylalanine transaminase, EC 2.6.1.58
   2 Oxoglutarate + L Phenylalanine ⇌ L Glutamate + Phenylpyruvate  (cytosol)
   Genes: BG10292 or BG12602

75. 3 phosphoserine aminotransferase, EC 2.6.1.52
   3 Phosphohydroxypyruvate + L Glutamate ⇌ 2 Oxoglutarate + O Phospho L serine  (cytosol)
   Genes: BG12673

76. ornithine transaminase, EC 2.6.1.13
   2 Oxoglutarate + L Ornithine → L Glutamate + L Glutamate 5 semialdehyde  (cytosol)
   Genes: BG10722

77. tyrosine transaminase, EC 2.6.1.5
   2 Oxoglutarate + L Tyrosine ⇌ 3 4 Hydroxyphenyl pyruvate + L Glutamate  (cytosol)
   Genes: BG10292 or BG12602

78. valine transaminase, EC 2.6.1.42
   2 Oxoglutarate + L Valine ⇌ 3 Methyl 2 oxobutanoate + L Glutamate  (cytosol)
   Genes: BG10546 or BG12749

79. 2 isopropylmalate synthase, EC 4.1.3.12
   3 Methyl 2 oxobutanoate + Acetyl CoA + H2O → 3 Carboxy 3 hydroxy 4 methylpentanoate + Coenzyme A + H  (cytosol)
   Genes: BG11948

80. 2 isopropylmalate hydratase, EC 4.2.1.33
   2 Isopropylmaleate + H2O ⇌ 3 Carboxy 3 hydroxy 4 methylpentanoate  (cytosol)
   Genes: BG11949 and BG11950

81. valine dehydrogenase, EC 1.4.1.9
   H2O + Nicotinamide adenine dinucleotide + L Valine ⇌ 3 Methyl 2 oxobutanoate + H + Nicotinamide adenine dinucleotide reduced + Ammonium  (cytosol)
   Genes: BG11723

82. phosphoserine phosphatase L serine, EC 3.1.3.3
   H2O + O Phospho L serine → Phosphate + L Serine  (cytosol)
   Genes: BG10736

83. cystathionine b synthase, EC 4.2.1.22
   L Homocysteine + L Serine → L Cystathionine + H2O  (cytosol)
   Genes: BG12290

84. cystathionine b lyase, EC 4.4.1.8
   L Cystathionine + H2O → L Homocysteine + Ammonium + Pyruvate  (cytosol)
   Genes: BG13163

85. methionine synthase, EC 2.1.1.13
   5 Methyltetrahydrofolate + L Homocysteine → H + L Methionine + 5 6 7 8 Tetrahydrofolate  (cytosol)
   Genes: BG12616

86. glycine hydroxymethyltransferase, EC 2.1.2.1
   L Serine + 5 6 7 8 Tetrahydrofolate ⇌ Glycine + H2O + 5 10 Methylenetetrahydrofolate  (cytosol)
   Genes: BG10944

87. glycine C acetyltransferase, EC 2.3.1.29
   Acetyl CoA + Glycine ⇌ L 2 Amino 3 oxobutanoate + Coenzyme A  (cytosol)
   Genes: BG12610

88. glycine oxidase, EC 1.4.3.19, 1.4.3.3
   Glycine + H2O + O2 → Glyoxylate + Hydrogen peroxide + Ammonium  (cytosol)
   Genes: BG13147

89. L amino acid ligase L glycine L glycine
   ATP + 2 Glycine → ADP + Glycylglycine + H + Phosphate  (cytosol)
   Genes: BG10629

90. L amino acid ligase Gly Leu
   ATP + Glycine + L Leucine → ADP + Gly Leu + H + Phosphate  (cytosol)
   Genes: BG10629

91. L amino acid ligase L alanylglycine
   L Alanine + ATP + Glycine → L alanylglycine + ADP + H + Phosphate  (cytosol)
   Genes: BG10629

92. L amino acid ligase gly phe
   ATP + Glycine + L Phenylalanine → ADP + Gly Phe + H + Phosphate  (cytosol)
   Genes: BG10629

93. L amino acid ligase gly tyr
   ATP + Glycine + L Tyrosine → ADP + Gly Try + H + Phosphate  (cytosol)
   Genes: BG10629

94. L amino acid ligase L serylglycine
   ATP + Glycine + L Serine → L Serylglycine + ADP + H + Phosphate  (cytosol)
   Genes: BG10629

95. L amino acid ligase gly gln
   ATP + L Glutamine + Glycine → ADP + Gly Gln + H + Phosphate  (cytosol)
   Genes: BG10629

96. L amino acid ligase thr gly
   ATP + Glycine + L Threonine → Thr Gly + ADP + H + Phosphate  (cytosol)
   Genes: BG10629

97. acetolactate synthase Also catalyzes ACHBS, EC 2.2.1.6
   H + 2 Pyruvate → S 2 Acetolactate + CO2  (cytosol)
   Genes: (BG10670 and BG10671) or BG10471

98. ketol acid reductoisomerase 2 3 dihydroxy 3 methylbutanoate, EC 1.1.1.86
   R 2 3 Dihydroxy 3 methylbutanoate + Nicotinamide adenine dinucleotide phosphate ⇌ S 2 Acetolactate + H + Nicotinamide adenine dinucleotide phosphate reduced  (cytosol)
   Genes: BG10672

99. dihydrodipicolinate synthase, EC 4.2.1.52
   L Aspartate 4 semialdehyde + Pyruvate → 2 3 Dihydrodipicolinate + H + 2 H2O  (cytosol)
   Genes: BG10785

100. dihydrodipicolinate reductase NADPH, EC 1.3.1.26
   2 3 Dihydrodipicolinate + H + Nicotinamide adenine dinucleotide phosphate reduced → Nicotinamide adenine dinucleotide phosphate + 2 3 4 5 Tetrahydrodipicolinate  (cytosol)
   Genes: BG11207

101. Tetrahydrodipicolinate acetyltransferase, EC 2.3.1.-, 2.3.1.89
   Acetyl CoA + H2O + 2 3 4 5 Tetrahydrodipicolinate → N Acetyl L 2 amino 6 oxopimelate + Coenzyme A  (cytosol)
   Genes: BG13301

102. L amino acid ligase Ser Val
   ATP + L Serine + L Valine → ADP + H + Phosphate + Ser Val  (cytosol)
   Genes: BG10629

103. L amino acid ligase ser leu
   ATP + L Leucine + L Serine → ADP + H + Phosphate + Ser Leu  (cytosol)
   Genes: BG10629

104. L amino acid ligase Ser Ile
   ATP + L Isoleucine + L Serine → ADP + H + Phosphate + Ser Ile  (cytosol)
   Genes: BG10629

105. L amino acid ser phe
   ATP + L Phenylalanine + L Serine → ADP + H + Phosphate + Ser Phe  (cytosol)
   Genes: BG10629

106. L amino acid ligase Ser Tyr
   ATP + L Serine + L Tyrosine → ADP + H + Phosphate + Ser Tyr  (cytosol)
   Genes: BG10629

107. L amino acid ligase ser gln
   ATP + L Glutamine + L Serine → ADP + H + Phosphate + Ser Gln  (cytosol)
   Genes: BG10629

108. L amino acid ligase ser his
   ATP + L Histidine + L Serine → ADP + H + Phosphate + Ser His  (cytosol)
   Genes: BG10629

109. L amino acid ligase Ser Ala
   L Alanine + ATP + L Serine → ADP + H + Phosphate + Ser Ala  (cytosol)
   Genes: BG10629

110. L amino acid ligase Ala Ser
   L Alanine + ATP + L Serine → ADP + Ala Ser + H + Phosphate  (cytosol)
   Genes: BG10629

111. L amino acid ligase Ser Ser
   ATP + 2 L Serine → ADP + H + Phosphate + Ser  (cytosol)
   Genes: BG10629

112. serine O acetyltransferase, EC 2.3.1.30
   Acetyl CoA + L Serine ⇌ O Acetyl L serine + Coenzyme A  (cytosol)
   Genes: BG10155

113. cysteine synthase, EC 4.2.99.8
   O Acetyl L serine + Hydrogen sulfide → Acetate + L Cysteine  (cytosol)
   Genes: BG10136

114. Tryptophanase L cysteine, EC 4.1.99.1
   L Cysteine + H2O → H + Hydrogen sulfide + Ammonium + Pyruvate  (cytosol)
   Genes: BG12291

115. O succinylhomoserine lyase H2S, EC 4.2.99.9
   Hydrogen sulfide + O Succinyl L homoserine → L Homocysteine + Succinate  (cytosol)
   Genes: BG13162

116. O acetyl L serine sulfhydrylase, EC 2.5.1.47
   O Acetyl L serine + Thiosulfate → Acetate + S Sulfo L cysteine  (cytosol)
   Genes: BG10136 or BG13162

117. L serine deaminase, EC 4.3.1.17
   L Serine → Ammonium + Pyruvate  (cytosol)
   Genes: BG13397 and BG13398

118. histidinol phosphatase, EC 3.1.3.15
   H2O + L Histidinol phosphate → L Histidinol + Phosphate  (cytosol)
   Genes: BG13931

119. histidinol dehydrogenase, EC 1.1.1.23
   H2O + L Histidinol + 2 Nicotinamide adenine dinucleotide → 3 H + L Histidine + 2 Nicotinamide adenine dinucleotide reduced  (cytosol)
   Genes: BG12599

120. histidase, EC 4.3.1.3
   L Histidine ⇌ Ammonium + Urocanate  (cytosol)
   Genes: BG10667

121. urocanase, EC 4.2.1.49
   H2O + Urocanate → 4 Imidazolone 5 propanoate  (cytosol)
   Genes: BG10668

122. imidazolonepropionase, EC 3.5.2.7
   4 Imidazolone 5 propanoate + H2O → N Formimidoyl L glutamate  (cytosol)
   Genes: BG11100

123. formimidoylglutamase, EC 3.5.3.8
   N Formimidoyl L glutamate + H2O → Formamide + L Glutamate  (cytosol)
   Genes: BG11099

124. L amino acid ligase ala his
   L Alanine + ATP + L Histidine → ADP + Ala His + H + Phosphate  (cytosol)
   Genes: BG10629

125. pyrroline 5 carboxylate reductase, EC 1.5.1.2
   1 Pyrroline 5 carboxylate + 2 H + Nicotinamide adenine dinucleotide phosphate reduced → Nicotinamide adenine dinucleotide phosphate + L Proline  (cytosol)
   Genes: BG10841 or BG11049 or BG11744

126. proline oxidase L proline NAD, EC 1.5.1.2
   Nicotinamide adenine dinucleotide + L Proline → 1 Pyrroline 5 carboxylate + 2 H + Nicotinamide adenine dinucleotide reduced  (cytosol)
   Genes: BG12011

127. asparagine synthase glutamine hydrolysing, EC 6.3.5.4
   L Aspartate + ATP + L Glutamine + H2O → AMP + L Asparagine + L Glutamate + H + Diphosphate  (cytosol)
   Genes: BG11831 or BG12240 or BG11116

128. L asparaginase, EC 3.5.1.1
   L Asparagine + H2O → L Aspartate + Ammonium  (cytosol)
   Genes: BG10300

129. aspartate kinase, EC 2.7.2.4
   L Aspartate + ATP ⇌ 4 Phospho L aspartate + ADP  (cytosol)
   Genes: BG10784 or BG10350 or BG12033

130. aspartate semialdehyde dehydrogenase, EC 1.2.1.11
   L Aspartate 4 semialdehyde + Nicotinamide adenine dinucleotide phosphate + Phosphate ⇌ 4 Phospho L aspartate + H + Nicotinamide adenine dinucleotide phosphate reduced  (cytosol)
   Genes: BG10783

131. L aspartase, EC 4.3.1.1
   L Aspartate → Fumarate + Ammonium  (cytosol)
   Genes: BG10301

132. L amino acid ligase ala asn
   L Alanine + L Asparagine + ATP → ADP + Ala Asn + H + Phosphate  (cytosol)
   Genes: BG10629

133. carbamoyl phosphate synthase glutamine hydrolysing, EC 6.3.5.5
   2 ATP + L Glutamine + H2O + Bicarbonate → 2 ADP + Carbamoyl phosphate + L Glutamate + 2 H + Phosphate  (cytosol)
   Genes: (BG10195 and BG10196) or (BG10715 and BG10716)

134. glutamine fructose 6 phosphate transaminase, EC 2.6.1.16
   D Fructose 6 phosphate + L Glutamine → D Glucosamine 6 phosphate + L Glutamate  (cytosol)
   Genes: BG10948

135. glutaminase, EC 3.5.1.2
   L Glutamine + H2O → L Glutamate + Ammonium  (cytosol)
   Genes: BG12753 or BG13350

136. Imidazole glycerol 3 phosphate synthase, EC 2.4.2.-, 4.1.3.-, 4.3.2.
   L Glutamine + 5 5 phospho 1 deoxyribulos 1 ylamino methylideneamino 1 5 phosphoribosyl imidazole 4 carboxamide → 5 Amino 1 5 Phospho D ribosyl imidazole 4 carboxamide + D erythro 1 Imidazol 4 yl glycerol 3 phosphate + L Glutamate + 2 H  (cytosol)
   Genes: BG12600

137. imidazoleglycerol phosphate dehydratase, EC 4.2.1.19
   D erythro 1 Imidazol 4 yl glycerol 3 phosphate + H → H2O + 3 Imidazol 4 yl 2 oxopropyl phosphate  (cytosol)
   Genes: BG12598

138. L amino acid ligase ala gln, EC 6.3.2.28
   L Alanine + ATP + L Glutamine → ADP + Ala Gln + H + Phosphate  (cytosol)
   Genes: BG10629

139. L amino acid ligase thr gln
   ATP + L Glutamine + L Threonine → ADP + H + Phosphate + Thr Gln  (cytosol)
   Genes: BG10629

140. 1 2 dihydroxy 3 keto 5 methylthiopentene dioxygenase 3 methylthiopropionate
   1 2 dihydroxy 3 keto 5 methylthiopentene + O2 → 3 Methylthiopropionate + Carbon monoxide CO + Formate  (cytosol)
   Genes: BG13285

141. Spermidine acetyltransferase, EC 2.3.1.57
   Acetyl CoA + Spermidine → N1 Acetylspermidine + Coenzyme A + H  (cytosol)
   Genes: BG10906

142. urease, EC 3.5.1.5
   2 H + H2O + Urea → CO2 + 2 Ammonium  (cytosol)
   Genes: BG11981 and BG11982 and BG11983

143. ATPL arginine N phosphotransferase, EC 2.7.3.3
   L Arginine + ATP ⇌ ADP + L Arginine phosphate + H  (cytosol)

144. arginase, EC 3.5.3.1
   L Arginine + H2O → L Ornithine + Urea  (cytosol)
   Genes: BG10932

145. succinate semialdehyde dehydrogenase NADP, EC 1.2.1.16
   H2O + Nicotinamide adenine dinucleotide phosphate + Succinic semialdehyde → 2 H + Nicotinamide adenine dinucleotide phosphate reduced + Succinate  (cytosol)
   Genes: BG12044

146. dihydroxy acid dehydratase 2 3 dihydroxy 3 methylpentanoate, EC 4.2.1.9
   R 2 3 Dihydroxy 3 methylpentanoate → R 2 Oxo 3 methylpentanoate + H2O  (cytosol)
   Genes: BG11532

147. isoleucine dehydrogenase, EC 1.4.1.9
   H2O + L Isoleucine + Nicotinamide adenine dinucleotide ⇌ R 2 Oxo 3 methylpentanoate + H + Nicotinamide adenine dinucleotide reduced + Ammonium  (cytosol)
   Genes: BG11723

148. adenylyl sulfate kinase, EC 2.7.1.25
   Adenosine 5 phosphosulfate + ATP ⇌ ADP + H + 3 Phosphoadenylyl sulfate  (cytosol)
   Genes: BG13379

149. phosphoadenylyl sulfate reductase thioredoxin, EC 1.8.4.8
   3 Phosphoadenylyl sulfate + Reduced thioredoxin → 2 H + Adenosine 3 5 bisphosphate + Sulfite + Oxidized thioredoxin  (cytosol)
   Genes: BG11930

150. L alanine dehydrogenase, EC 1.4.1.1
   L Alanine + H2O + Nicotinamide adenine dinucleotide → H + Nicotinamide adenine dinucleotide reduced + Ammonium + Pyruvate  (cytosol)
   Genes: BG10468

151. alanine racemase, EC 5.1.1.1
   L Alanine ⇌ D Alanine  (cytosol)
   Genes: BG10950

152. D amino acid oxidase, EC 1.4.3.3
   D Alanine + H2O + O2 → Hydrogen peroxide + Ammonium + Pyruvate  (cytosol)
   Genes: BG13147

153. adenosine 5 phosphosulfate reductase
   Adenosine 5 phosphosulfate + Reduced thioredoxin → AMP + 2 H + Sulfite + Oxidized thioredoxin  (cytosol)
   Genes: BG11930

154. ATP phosphoribosyltransferase, EC 2.4.2.17
   ATP + 5 Phospho alpha D ribose 1 diphosphate ⇌ Diphosphate + 1 5 Phosphoribosyl ATP  (cytosol)
   Genes: BG12601

155. phosphoribosyl ATP pyrophosphatase, EC 3.6.1.31
   H2O + 1 5 Phosphoribosyl ATP → H + Diphosphate + 1 5 Phosphoribosyl AMP  (cytosol)
   Genes: BG12603

156. phosphoribosyl AMP cyclohydrolase, EC 3.5.4.19
   H + H2O + 1 5 Phosphoribosyl AMP → 1 5 Phosphoribosyl 5 5 phosphoribosylamino methylideneaminoimidazole 4 carboxamide  (cytosol)
   Genes: BG12603

157. 1 5 phosphoribosyl 5 5 phosphoribosylamino methylideneamino imidazole 4 carboxamide isomerase, EC 5.3.1.16
   1 5 Phosphoribosyl 5 5 phosphoribosylamino methylideneaminoimidazole 4 carboxamide ⇌ 5 5 phospho 1 deoxyribulos 1 ylamino methylideneamino 1 5 phosphoribosyl imidazole 4 carboxamide  (cytosol)
   Genes: BG12597

158. D alanyl aminopeptidase, EC 3.4.13.22
   D Alanyl D alanine + H2O → 2 D Alanine  (extra_organism)
   Genes: BG10842

159. 3 deoxy D arabino heptulosonate 7 phosphate synthetase, EC 4.1.2.15
   D Erythrose 4 phosphate + H2O + Phosphoenolpyruvate → 2 Dehydro 3 deoxy D arabino heptonate 7 phosphate + Phosphate  (cytosol)
   Genes: BG10375

160. 3 dehydroquinate synthase, EC 4.2.3.4
   2 Dehydro 3 deoxy D arabino heptonate 7 phosphate → 3 Dehydroquinate + Phosphate  (cytosol)
   Genes: BG10285

161. 3 dehydroquinate dehydratase, EC 4.2.1.10
   3 Dehydroquinate ⇌ 3 Dehydroshikimate + H2O  (cytosol)
   Genes: BG10538

162. shikimate dehydrogenase, EC 1.1.1.25
   3 Dehydroshikimate + H + Nicotinamide adenine dinucleotide phosphate reduced ⇌ Nicotinamide adenine dinucleotide phosphate + Shikimate  (cytosol)
   Genes: BG11522

163. shikimate kinase, EC 2.7.1.71
   ATP + Shikimate → ADP + H + Shikimate 5 phosphate  (cytosol)
   Genes: BG10457

164. 3 phosphoshikimate 1 carboxyvinyltransferase, EC 2.5.1.19
   Phosphoenolpyruvate + Shikimate 5 phosphate ⇌ 5 O 1 Carboxyvinyl 3 phosphoshikimate + Phosphate  (cytosol)
   Genes: BG10294

165. chorismate synthase, EC 4.2.3.5
   5 O 1 Carboxyvinyl 3 phosphoshikimate → Chorismate + Phosphate  (cytosol)
   Genes: BG10284

166. chorismate mutase, EC 5.4.99.5
   Chorismate → Prephenate  (cytosol)
   Genes: BG10286 or BG10913 or BG10375

167. prephenate dehydrogenase, EC 1.3.1.12
   Nicotinamide adenine dinucleotide + Prephenate → 3 4 Hydroxyphenyl pyruvate + CO2 + Nicotinamide adenine dinucleotide reduced  (cytosol)
   Genes: BG10293

168. prephenate dehydratase, EC 4.2.1.51
   H + Prephenate → CO2 + H2O + Phenylpyruvate  (cytosol)
   Genes: BG10914

169. dihydroxy acid dehydratase 2 3 dihydroxy 3 methylbutanoate, EC 4.2.1.9
   R 2 3 Dihydroxy 3 methylbutanoate → 3 Methyl 2 oxobutanoate + H2O  (cytosol)
   Genes: BG11532

170. formylmethionine deformylase, EC 3.5.1.31
   N Formyl L methionine + H2O → Formate + L Methionine  (cytosol)
   Genes: BG11933

171. gamma glutamyltransferase, EC 2.3.2.2
   Reduced glutathione + H2O → Cys Gly + L Glutamate  (extra_organism)
   Genes: BG11838

172. glutamyl tRNA reductase, EC 1.2.1.70
   L Glutamyl tRNA Glu + H + Nicotinamide adenine dinucleotide phosphate reduced → L Glutamate 1 semialdehyde + Nicotinamide adenine dinucleotide phosphate + tRNA Glu HOX  (cytosol)
   Genes: BG10340

173. 3 hydroxyisobutyryl CoA hydrolase, EC 3.1.2.4
   H2O + S 3 Hydroxyisobutyryl CoA → S 3 hydroxyisobutyrate + Coenzyme A + 2 H  (cytosol)

174. 3 hydroxyisobutyrate dehydrogenase, EC 1.1.1.31
   S 3 hydroxyisobutyrate + Nicotinamide adenine dinucleotide → H + 2R 2 Methyl 3 oxopropanoate + Nicotinamide adenine dinucleotide reduced  (cytosol)
   Genes: BG12914

175. methylmalonate semialdehyde dehydrogenase, EC 1.2.1.27
   Coenzyme A + 2R 2 Methyl 3 oxopropanoate + Nicotinamide adenine dinucleotide → CO2 + Nicotinamide adenine dinucleotide reduced + Propanoyl CoA  (cytosol)
   Genes: BG11117

176. 3 hydroxy 1 pyrroline 5 carboxylate dehydrogenase, EC 1.5.1.12
   L 1 Pyrroline 3 hydroxy 5 carboxylate + 2 H2O + Nicotinamide adenine dinucleotide → 4 Hydroxy L glutamate + H + Nicotinamide adenine dinucleotide reduced  (cytosol)
   Genes: BG10622

177. homoserine dehydrogenase NADPH, EC 1.1.1.3
   L Homoserine + Nicotinamide adenine dinucleotide phosphate ⇌ L Aspartate 4 semialdehyde + H + Nicotinamide adenine dinucleotide phosphate reduced  (cytosol)
   Genes: BG10460

178. homoserine kinase, EC 2.7.1.39
   ATP + L Homoserine → ADP + H + O Phospho L homoserine  (cytosol)
   Genes: BG10462

179. threonine synthase, EC 4.2.3.1
   H2O + O Phospho L homoserine → Phosphate + L Threonine  (cytosol)
   Genes: BG10461

180. L amino acid ligase Thr Thr
   ATP + 2 L Threonine → ADP + H + Phosphate + Thr  (cytosol)
   Genes: BG10629

181. L amino acid ligase Thr Leu
   ATP + L Leucine + L Threonine → ADP + H + Phosphate + Thr Leu  (cytosol)
   Genes: BG10629

182. L amino acid ligase Thr Phe
   ATP + L Phenylalanine + L Threonine → ADP + H + Phosphate + Thr Phe  (cytosol)
   Genes: BG10629

183. L threonine dehydrogenase w AOBUTDs, EC 1.1.1.103
   Nicotinamide adenine dinucleotide + L Threonine → L 2 Amino 3 oxobutanoate + H + Nicotinamide adenine dinucleotide reduced  (cytosol)
   Genes: BG12685

184. L threonine deaminase, EC 4.3.1.19
   L Threonine → 2 Oxobutanoate + Ammonium  (cytosol)
   Genes: BG10673

185. homoserine O succinyltransferase, EC 2.3.1.46
   L Homoserine + Succinyl CoA ⇌ Coenzyme A + O Succinyl L homoserine  (cytosol)
   Genes: BG11534

186. O succinylhomoserine lyase methanethiol, EC 4.2.99.9
   Methanethiol + O Succinyl L homoserine → H + L Methionine + Succinate  (cytosol)
   Genes: BG13162

187. O succinylhomoserine lyase elimination, EC 4.2.99.9
   H2O + O Succinyl L homoserine → 2 Oxobutanoate + H + Ammonium + Succinate  (cytosol)
   Genes: BG13162

188. 3 isopropylmalate dehydrogenase, EC 1.1.1.85
   3 Carboxy 2 hydroxy 4 methylpentanoate + Nicotinamide adenine dinucleotide → 3 Carboxy 4 methyl 2 oxopentanoate + H + Nicotinamide adenine dinucleotide reduced  (cytosol)
   Genes: BG10675

189. 2 Oxo 4 methyl 3 carboxypentanoate decarboxylation, EC 1.1.1.85
   3 Carboxy 4 methyl 2 oxopentanoate + H → 4 Methyl 2 oxopentanoate + CO2  (cytosol)

190. 3 isopropylmalate dehydratase, EC 4.2.1.33
   3 Carboxy 2 hydroxy 4 methylpentanoate ⇌ 2 Isopropylmaleate + H2O  (cytosol)
   Genes: BG11949 and BG11950

191. L amino acid ligase Ala Val
   L Alanine + ATP + L Valine → ADP + Ala Val + H + Phosphate  (cytosol)
   Genes: BG10629

192. L amino acid ligase Ala Leu
   L Alanine + ATP + L Leucine → ADP + Ala Leu + H + Phosphate  (cytosol)
   Genes: BG10629

193. L amino acid ligase Ala Ile
   L Alanine + ATP + L Isoleucine → ADP + Ala Ile + H + Phosphate  (cytosol)
   Genes: BG10629

194. L amino acid ligase Ala phe
   L Alanine + ATP + L Phenylalanine → ADP + Ala Phe + H + Phosphate  (cytosol)
   Genes: BG10629

195. L amino acid Ala Tyr
   L Alanine + ATP + L Tyrosine → ADP + Ala Tyr + H + Phosphate  (cytosol)
   Genes: BG10629

196. L amino acid ligase Ala Ala
   2 L Alanine + ATP → ADP + Ala + H + Phosphate  (cytosol)
   Genes: BG10629

197. methylmalonate semialdehyde dehydrogenase propanol, EC 1.2.1.27
   Coenzyme A + Nicotinamide adenine dinucleotide + Propanal → H + Nicotinamide adenine dinucleotide reduced + Propanoyl CoA  (cytosol)
   Genes: BG11117

198. methylmalonate semialdehyde dehydrogenase malonic semialdehyde, EC 1.2.1.27
   Coenzyme A + Malonate semialdehyde + Nicotinamide adenine dinucleotide → Acetyl CoA + CO2 + Nicotinamide adenine dinucleotide reduced  (cytosol)
   Genes: BG11117

199. methylmalonate semialdehyde dehydrogenase acylating, EC 1.2.1.27
   Coenzyme A + S Methylmalonate semialdehyde + Nicotinamide adenine dinucleotide → CO2 + Nicotinamide adenine dinucleotide reduced + Propanoyl CoA  (cytosol)
   Genes: BG11117

200. Nitrite Reductase, EC 1.7.1.15, 1.7.1.4
   5 H + 3 Nicotinamide adenine dinucleotide reduced + Nitrite → 2 H2O + 3 Nicotinamide adenine dinucleotide + Ammonium  (cytosol)
   Genes: BG11096 and BG11097

201. phosphoglycerate dehydrogenase, EC 1.1.1.95
   3 Phospho D glycerate + Nicotinamide adenine dinucleotide ⇌ 3 Phosphohydroxypyruvate + H + Nicotinamide adenine dinucleotide reduced  (cytosol)
   Genes: BG10509

202. phosphoserine phosphatase D serine, EC 3.1.3.3
   H2O + D O Phosphoserine → Phosphate + D Serine  (cytosol)
   Genes: BG10736

203. D serine deaminase, EC 4.3.1.18
   D Serine → Ammonium + Pyruvate  (cytosol)
   Genes: BG11747

204. 5 deoxyribos 5 ylhomocysteinase, EC 4.4.1.21
   H2O + S Ribosyl L homocysteine → L Homocysteine + D Ribose  (cytosol)

205. sulfinoalanine decarboxylase, EC 4.1.1.29
   L Cysteate → CO2 + Taurine  (cytosol)

206. sarcosine oxidase, EC 1.5.3.1
   H2O + O2 + Sarcosine → Formaldehyde + Glycine + Hydrogen peroxide  (cytosol)
   Genes: BG13147

207. succinyl diaminopimelate desuccinylase, EC 3.5.1.18
   H2O + N Succinyl LL 2 6 diaminoheptanedioate → LL 2 6 Diaminoheptanedioate + Succinate  (cytosol)
   Genes: BG12569

Subsystem: Amino acids and related molecules